A KEGG organism pathway
Organism: Nonlabens sp. MIC269 (Prokaryotes > Bacteria > Bacteroidota > Nonlabens)
Derived from the reference map by orthology, which does not show that the pathway is active here.

Reactions:
* UDP-alpha-D-galactose <=> UDP-glucose. UDP-glucose <=> UDP-alpha-D-galactose (R00291, EC 5.1.3.2). Catalysed by UDP-glucose 4-epimerase: AAT17_05095.
* D-Tagatose 6-phosphate <=> D-Tagatose 1,6-bisphosphate. D-Tagatose 6-phosphate + ATP <=> D-Tagatose 1,6-bisphosphate + ADP (R03236, EC 2.7.1.11). Catalysed by 6-phosphofructokinase 1: AAT17_11150.
* D-Tagatose 6-phosphate <=> D-Tagatose 1,6-bisphosphate. CTP + D-Tagatose 6-phosphate <=> CDP + D-Tagatose 1,6-bisphosphate (R03237, EC 2.7.1.11). Catalysed by 6-phosphofructokinase 1: AAT17_11150.
* D-Tagatose 6-phosphate <=> D-Tagatose 1,6-bisphosphate. UTP + D-Tagatose 6-phosphate <=> UDP + D-Tagatose 1,6-bisphosphate (R03238, EC 2.7.1.11). Catalysed by 6-phosphofructokinase 1: AAT17_11150.
* D-Tagatose 6-phosphate <=> D-Tagatose 1,6-bisphosphate. ITP + D-Tagatose 6-phosphate <=> IDP + D-Tagatose 1,6-bisphosphate (R03239, EC 2.7.1.11). Catalysed by 6-phosphofructokinase 1: AAT17_11150.
* D-Glucose 1-phosphate <=> alpha-D-Glucose 6-phosphate (R00959, EC 5.4.2.2). Catalysed by phosphoglucomutase: AAT17_02890.

This pathway is Galactose metabolism - Nonlabens sp. MIC269.
KEGG pathway nom00052
Class: Metabolism > Carbohydrate metabolism
